Biosynthesis of nucleotide sugars - Pseudoalteromonas luteoviolacea
KEGG pathway plz01250
Organism: Pseudoalteromonas luteoviolacea (Prokaryotes > Bacteria > other Gammaproteobacteria > Pseudoalteromonas)
Derived from the reference map by orthology, which does not show that the pathway is active here.
Class: Pathway map

[UDP-MurNAc biosynthesis, Fru-6P => UDP-MurNAc (module M00995, complete in this genome)]
1. D-Fructose 6-phosphate => D-Glucosamine 6-phosphate. L-Glutamine + D-Fructose 6-phosphate <=> L-Glutamate + D-Glucosamine 6-phosphate (R00768, EC 2.6.1.16). Catalysed by glutamine---fructose-6-phosphate transaminase (isomerizing): S4054249_18540, S4054249_20545.
2. D-Glucosamine 6-phosphate => alpha-D-Glucosamine 1-phosphate. alpha-D-Glucosamine 1-phosphate <=> D-Glucosamine 6-phosphate (R02060, EC 5.4.2.10). Catalysed by phosphoglucosamine mutase: glmM (S4054249_15450).
3. alpha-D-Glucosamine 1-phosphate => N-Acetyl-alpha-D-glucosamine 1-phosphate. Acetyl-CoA + alpha-D-Glucosamine 1-phosphate <=> CoA + N-Acetyl-alpha-D-glucosamine 1-phosphate (R05332, EC 2.3.1.157). Catalysed by bifunctional UDP-N-acetylglucosamine pyrophosphorylase / glucosamine-1-phosphate N-acetyltransferase: glmU (S4054249_20645).
4. N-Acetyl-alpha-D-glucosamine 1-phosphate => UDP-N-acetyl-alpha-D-glucosamine. UTP + N-Acetyl-alpha-D-glucosamine 1-phosphate <=> Diphosphate + UDP-N-acetyl-alpha-D-glucosamine (R00416, EC 2.7.7.23). Catalysed by bifunctional UDP-N-acetylglucosamine pyrophosphorylase / glucosamine-1-phosphate N-acetyltransferase: glmU.
5. UDP-N-acetyl-alpha-D-glucosamine => UDP-N-acetyl-3-(1-carboxyvinyl)-D-glucosamine. Phosphoenolpyruvate + UDP-N-acetyl-alpha-D-glucosamine <=> UDP-N-acetyl-3-(1-carboxyvinyl)-D-glucosamine + Orthophosphate (R00660, EC 2.5.1.7). Catalysed by UDP-N-acetylglucosamine 1-carboxyvinyltransferase: S4054249_18995.
6. UDP-N-acetyl-3-(1-carboxyvinyl)-D-glucosamine => UDP-N-acetylmuramate. UDP-N-acetylmuramate + NAD+ <=> UDP-N-acetyl-3-(1-carboxyvinyl)-D-glucosamine + NADH + H+ (R03191, EC 1.3.1.98). Catalysed by UDP-N-acetylmuramate dehydrogenase: S4054249_00610. Alternatively: UDP-N-acetylmuramate + NADP+ <=> UDP-N-acetyl-3-(1-carboxyvinyl)-D-glucosamine + NADPH + H+ (R03192, EC 1.3.1.98). Catalysed by UDP-N-acetylmuramate dehydrogenase: S4054249_00610.

[CMP-KDO biosynthesis, ribulose-5P => CMP-KDO (module M00063, complete in this genome)]
1. D-Ribulose 5-phosphate => D-Arabinose 5-phosphate. D-Arabinose 5-phosphate <=> D-Ribulose 5-phosphate (R01530, EC 5.3.1.13). Catalysed by arabinose-5-phosphate isomerase: S4054249_19035.
2. D-Arabinose 5-phosphate => 3-Deoxy-D-manno-octulosonate 8-phosphate. 3-Deoxy-D-manno-octulosonate 8-phosphate + Orthophosphate <=> Phosphoenolpyruvate + D-Arabinose 5-phosphate + H2O (R03254, EC 2.5.1.55). Catalysed by 2-dehydro-3-deoxyphosphooctonate aldolase (KDO 8-P synthase): S4054249_17675.
3. 3-Deoxy-D-manno-octulosonate 8-phosphate => 3-Deoxy-D-manno-octulosonate. 3-Deoxy-D-manno-octulosonate 8-phosphate + H2O <=> 3-Deoxy-D-manno-octulosonate + Orthophosphate (R03350, EC 3.1.3.45). Catalysed by 3-deoxy-D-manno-octulosonate 8-phosphate phosphatase (KDO 8-P phosphatase): S4054249_19040.
4. 3-Deoxy-D-manno-octulosonate => CMP-3-deoxy-D-manno-octulosonate. CTP + 3-Deoxy-D-manno-octulosonate <=> Diphosphate + CMP-3-deoxy-D-manno-octulosonate (R03351, EC 2.7.7.38). Catalysed by 3-deoxy-manno-octulosonate cytidylyltransferase (CMP-KDO synthetase): S4054249_11555.

[dTDP-L-Rha biosynthesis, Glc-1P => dTDP-L-Rha (module M00793, complete in this genome)]
1. D-Glucose 1-phosphate => dTDP-glucose. dTTP + D-Glucose 1-phosphate <=> Diphosphate + dTDP-glucose (R02328, EC 2.7.7.24). Catalysed by glucose-1-phosphate thymidylyltransferase: S4054249_18525.
2. dTDP-glucose => dTDP-4-oxo-6-deoxy-D-glucose. dTDP-glucose <=> dTDP-4-oxo-6-deoxy-D-glucose + H2O (R06513, EC 4.2.1.46). Catalysed by dTDP-glucose 4,6-dehydratase: S4054249_06275, S4054249_18515.
3. dTDP-4-oxo-6-deoxy-D-glucose <=> dTDP-4-dehydro-beta-L-rhamnose (R06514, EC 5.1.3.13). Catalysed by dTDP-4-dehydrorhamnose 3,5-epimerase: S4054249_18520.
4. dTDP-4-dehydro-beta-L-rhamnose => dTDP-L-rhamnose. dTDP-L-rhamnose + NADP+ <=> dTDP-4-dehydro-beta-L-rhamnose + NADPH + H+ (R02777, EC 1.1.1.133). Catalysed by dTDP-4-dehydrorhamnose reductase: S4054249_18510.

[UDP-MurNAc biosynthesis, anhMurNAc => UDP-MurNAc (module M00996, complete in this genome)]
1. 1,6-Anhydro-N-acetyl-beta-muramate => N-Acetylmuramic acid 6-phosphate. ATP + 1,6-Anhydro-N-acetyl-beta-muramate + H2O <=> ADP + N-Acetylmuramic acid 6-phosphate (R12755, EC 2.7.1.170). Catalysed by anhydro-N-acetylmuramic acid kinase: S4054249_23110.
2. N-Acetylmuramic acid 6-phosphate => N-Acetylmuramate. N-Acetylmuramic acid 6-phosphate + H2O <=> N-Acetylmuramate + Orthophosphate (R11785, EC 3.1.3.105). Catalysed by N-acetyl-D-muramate 6-phosphate phosphatase: S4054249_09475.
3. N-Acetylmuramate => N-Acetylmuramic acid alpha-1-phosphate. N-Acetylmuramate + ATP <=> N-Acetylmuramic acid alpha-1-phosphate + ADP (R11024, EC 2.7.1.221). Catalysed by N-acetylmuramate 1-kinase: S4054249_05750.
4. N-Acetylmuramic acid alpha-1-phosphate => UDP-N-acetylmuramate. N-Acetylmuramic acid alpha-1-phosphate + UTP <=> UDP-N-acetylmuramate + Diphosphate (R11025, EC 2.7.7.99). Catalysed by N-acetyl-alpha-D-muramate 1-phosphate uridylyltransferase: S4054249_05755.

[UDP-Glc biosynthesis, Glc => UDP-Glc (module M00549, complete in this genome)]
1. alpha-D-Glucose => alpha-D-Glucose 6-phosphate. ATP + alpha-D-Glucose <=> ADP + alpha-D-Glucose 6-phosphate (R01786, EC 2.7.1.2). Catalysed by glucokinase: S4054249_12295; glucokinase: S4054249_24005.
2. alpha-D-Glucose 6-phosphate => D-Glucose 1-phosphate. D-Glucose 1-phosphate <=> alpha-D-Glucose 6-phosphate (R00959, EC 5.4.2.2). Catalysed by phosphoglucomutase: S4054249_11790.
3. D-Glucose 1-phosphate => UDP-glucose. UTP + D-Glucose 1-phosphate <=> Diphosphate + UDP-glucose (R00289, EC 2.7.7.9). Catalysed by UTP--glucose-1-phosphate uridylyltransferase: S4054249_03325.

[UDP-QuiNAc biosynthesis, UDP-GlcNAc => UDP-QuiNAc (module M01009, complete in this genome)]
1. UDP-N-acetyl-alpha-D-glucosamine => UDP-2-acetamido-4-dehydro-2,6-dideoxyglucose. UDP-N-acetyl-alpha-D-glucosamine <=> UDP-2-acetamido-4-dehydro-2,6-dideoxyglucose + H2O (R10266, EC 4.2.1.135). Catalysed by UDP-N-acetylglucosamine 4,6-dehydratase: S4054249_18490.
2. UDP-2-acetamido-4-dehydro-2,6-dideoxyglucose => UDP-2-acetamido-2,6-dideoxy-alpha-D-glucose. UDP-2-acetamido-4-dehydro-2,6-dideoxyglucose + NADPH + H+ <=> UDP-2-acetamido-2,6-dideoxy-alpha-D-glucose + NADP+ (R12556, EC 1.1.1.426). Catalysed by UDP-N-acetyl-alpha-D-quinovosamine dehydrogenase: S4054249_18500. Alternatively: UDP-2-acetamido-4-dehydro-2,6-dideoxyglucose + NADH + H+ <=> UDP-2-acetamido-2,6-dideoxy-alpha-D-glucose + NAD+ (R12760, EC 1.1.1.426). Catalysed by UDP-N-acetyl-alpha-D-quinovosamine dehydrogenase: S4054249_18500.

[ADP-LDmanHep biosynthesis, sedoheptulose-7P => ADP-LDmanHep (module M00064, partly present)]
1. Sedoheptulose 7-phosphate <=> D-glycero-beta-D-manno-Heptose 7-phosphate (R05645, EC 5.3.1.28). Catalysed by D-sedoheptulose 7-phosphate isomerase: S4054249_04720, S4054249_06285.
2. D-glycero-beta-D-manno-Heptose 7-phosphate => D-glycero-beta-D-manno-Heptose 1,7-bisphosphate. ATP + D-glycero-beta-D-manno-Heptose 7-phosphate <=> ADP + D-glycero-beta-D-manno-Heptose 1,7-bisphosphate (R05646, EC 2.7.1.167). Catalysed by D-beta-D-heptose 7-phosphate kinase / D-beta-D-heptose 1-phosphate adenosyltransferase: S4054249_04725.
3. D-glycero-beta-D-manno-Heptose 1,7-bisphosphate => D-glycero-beta-D-manno-Heptose 1-phosphate. D-glycero-beta-D-manno-Heptose 1,7-bisphosphate + H2O <=> D-glycero-beta-D-manno-Heptose 1-phosphate + Orthophosphate (R05647, EC 3.1.3.82). Catalysed by D-glycero-D-manno-heptose 1,7-bisphosphate phosphatase: S4054249_04740.
4. D-glycero-beta-D-manno-Heptose 1-phosphate => ADP-D-glycero-beta-D-manno-heptose. ATP + D-glycero-beta-D-manno-Heptose 1-phosphate <=> Diphosphate + ADP-D-glycero-beta-D-manno-heptose (R05644, EC 2.7.7.70). Catalysed by D-beta-D-heptose 7-phosphate kinase / D-beta-D-heptose 1-phosphate adenosyltransferase: S4054249_04725.
5. ADP-D-glycero-beta-D-manno-heptose => ADP-L-glycero-beta-D-manno-heptose. Reaction R05176. No gene is listed for this step.

[UDP-ManNAc3NAcA biosynthesis, UDP-GlcNAc => UDP-ManNAc3NAcA (module M01035, partly present)]
1. UDP-N-acetyl-alpha-D-glucosamine => UDP-N-acetyl-2-amino-2-deoxy-D-glucuronate. UDP-N-acetyl-alpha-D-glucosamine + 2 NAD+ + H2O <=> UDP-N-acetyl-2-amino-2-deoxy-D-glucuronate + 2 NADH + 2 H+ (R00421, EC 1.1.1.136). Catalysed by UDP-N-acetyl-D-glucosamine/UDP-N-acetyl-D-galactosamine dehydrogenase: S4054249_18605.
2. UDP-N-acetyl-2-amino-2-deoxy-D-glucuronate => UDP-2-acetamido-2-deoxy-alpha-D-ribo-hex-3-uluronate. UDP-N-acetyl-2-amino-2-deoxy-D-glucuronate + NAD+ <=> UDP-2-acetamido-2-deoxy-alpha-D-ribo-hex-3-uluronate + NADH + H+ (R10140, EC 1.1.1.335). Catalysed by UDP-N-acetyl-2-amino-2-deoxyglucuronate dehydrogenase: S4054249_18600.
3. UDP-2-acetamido-2-deoxy-alpha-D-ribo-hex-3-uluronate => UDP-2-acetamido-3-amino-2,3-dideoxy-alpha-D-glucuronate. UDP-2-acetamido-2-deoxy-alpha-D-ribo-hex-3-uluronate + L-Glutamate <=> UDP-2-acetamido-3-amino-2,3-dideoxy-alpha-D-glucuronate + 2-Oxoglutarate (R10141, EC 2.6.1.98). Catalysed by UDP-2-acetamido-2-deoxy-ribo-hexuluronate aminotransferase: S4054249_18590.
4. UDP-2-acetamido-3-amino-2,3-dideoxy-alpha-D-glucuronate => UDP-2,3-diacetamido-2,3-dideoxy-alpha-D-glucuronate. Acetyl-CoA + UDP-2-acetamido-3-amino-2,3-dideoxy-alpha-D-glucuronate <=> CoA + UDP-2,3-diacetamido-2,3-dideoxy-alpha-D-glucuronate (R10100, EC 2.3.1.201). Catalysed by UDP-2-acetamido-3-amino-2,3-dideoxy-glucuronate N-acetyltransferase: S4054249_18585, S4054249_18595.
5. UDP-2,3-diacetamido-2,3-dideoxy-alpha-D-glucuronate => UDP-2,3-diacetamido-2,3-dideoxy-alpha-D-mannuronate. Reaction R09600. No gene is listed for this step.

[GDP-D-Rha4N biosynthesis, Fru-6P => GDP-D-Rha4N (module M01006, partly present)]
1. D-Fructose 6-phosphate <=> D-Mannose 6-phosphate. Reaction R00772. No gene is listed for this step.
2. D-Mannose 6-phosphate <=> D-Mannose 1-phosphate (R01818, EC 5.4.2.8). Catalysed by phosphomannomutase: S4054249_18630.
3. D-Mannose 1-phosphate => GDP-mannose. GTP + D-Mannose 1-phosphate <=> Diphosphate + GDP-mannose (R00885, EC 2.7.7.13). Catalysed by mannose-1-phosphate guanylyltransferase: S4054249_06210; mannose-1-phosphate guanylyltransferase: cpsB (S4054249_18635).
4. GDP-mannose => GDP-4-dehydro-6-deoxy-D-mannose. Reaction R00888. No gene is listed for this step.
5. GDP-4-dehydro-6-deoxy-D-mannose => GDP-4-amino-4,6-dideoxy-alpha-D-mannose. GDP-4-amino-4,6-dideoxy-alpha-D-mannose + 2-Oxoglutarate <=> GDP-4-dehydro-6-deoxy-D-mannose + L-Glutamate (R10460, EC 2.6.1.102). Catalysed by perosamine synthetase: S4054249_18570.

[GDP-DDmanHep biosynthesis, sedoheptulose-7P => GDP-DDmanHep (module M01028, partly present)]
1. Sedoheptulose 7-phosphate <=> D-glycero-alpha-D-manno-Heptose 7-phosphate (R09769, EC 5.3.1.28). Catalysed by D-sedoheptulose 7-phosphate isomerase: S4054249_04720, S4054249_06285.
2. D-glycero-alpha-D-manno-Heptose 7-phosphate => D-glycero-alpha-D-manno-Heptose 1,7-bisphosphate. Reaction R09770. No gene is listed for this step.
3. D-glycero-alpha-D-manno-Heptose 1,7-bisphosphate => D-glycero-alpha-D-manno-Heptose 1-phosphate. D-glycero-alpha-D-manno-Heptose 1,7-bisphosphate + H2O <=> D-glycero-alpha-D-manno-Heptose 1-phosphate + Orthophosphate (R09771, EC 3.1.3.83). Catalysed by D-glycero-D-manno-heptose 1,7-bisphosphate phosphatase: S4054249_04740.
4. D-glycero-alpha-D-manno-Heptose 1-phosphate => GDP-D-glycero-alpha-D-manno-heptose. Reaction R09772. No gene is listed for this step.

[Further reactions]
- UDP-N-acetyl-alpha-D-glucosamine => UDP-2-acetamido-2,6-dideoxy-beta-L-arabino-hexos-4-ulose. UDP-N-acetyl-alpha-D-glucosamine <=> UDP-2-acetamido-2,6-dideoxy-beta-L-arabino-hexos-4-ulose + H2O (R09697, EC 4.2.1.115). Catalysed by UDP-N-acetylglucosamine 4,6-dehydratase: S4054249_06335.
- CDP-4-dehydro-6-deoxy-D-glucose => CDP-4-dehydro-3,6-dideoxy-D-glucose. CDP-4-dehydro-3,6-dideoxy-D-glucose + NAD+ + H2O <=> CDP-4-dehydro-6-deoxy-D-glucose + NADH + H+ (R03391, EC 1.17.1.1). Catalysed by CDP-4-dehydro-6-deoxyglucose reductase, E3: S4054249_14890.
- CDP-4-dehydro-6-deoxy-D-glucose => CDP-4-dehydro-3,6-dideoxy-D-glucose. CDP-4-dehydro-3,6-dideoxy-D-glucose + NADP+ + H2O <=> CDP-4-dehydro-6-deoxy-D-glucose + NADPH + H+ (R03392, EC 1.17.1.1). Catalysed by CDP-4-dehydro-6-deoxyglucose reductase, E3: S4054249_14890.
- UDP-N-acetyl-D-galactosamine => UDP-N-acetyl-D-galactosaminuronic acid. UDP-N-acetyl-D-galactosamine + 2 NAD+ + H2O <=> UDP-N-acetyl-D-galactosaminuronic acid + 2 NADH + 2 H+ (R06894, EC 1.1.1.-). Catalysed by UDP-N-acetyl-D-glucosamine/UDP-N-acetyl-D-galactosamine dehydrogenase: S4054249_18605.
- UDP-glucose => UDP-glucuronate. UDP-glucose + H2O + 2 NAD+ <=> UDP-glucuronate + 2 NADH + 2 H+ (R00286, EC 1.1.1.22). Catalysed by UDPglucose 6-dehydrogenase: S4054249_18625.
- UDP-N-acetyl-alpha-D-glucosamine <=> UDP-N-acetyl-D-mannosamine (R00420, EC 5.1.3.14). Catalysed by UDP-N-acetylglucosamine 2-epimerase (non-hydrolysing): S4054249_18675.
- UDP-glucose <=> UDP-alpha-D-galactose (R00291, EC 5.1.3.2). Catalysed by UDP-glucose 4-epimerase: S4054249_18575, S4054249_19375.
- D-Glucose 1-phosphate => ADP-glucose. ATP + D-Glucose 1-phosphate <=> Diphosphate + ADP-glucose (R00948, EC 2.7.7.27). Catalysed by glucose-1-phosphate adenylyltransferase: glgC (S4054249_22085).
- alpha-D-Glucose 6-phosphate <=> D-Fructose 6-phosphate (R13199, EC 5.3.1.9). Catalysed by glucose-6-phosphate isomerase: pgi (S4054249_08710).
- N-Acetyl-D-glucosamine => N-Acetyl-alpha-D-glucosamine 1-phosphate. N-Acetyl-D-glucosamine + ATP <=> N-Acetyl-alpha-D-glucosamine 1-phosphate + ADP (R08968, EC 2.7.1.162, 2.7.1.-). Catalysed by N-acetylmuramate 1-kinase: S4054249_05750.
- D-Fructose => D-Fructose 6-phosphate. ATP + D-Fructose <=> ADP + D-Fructose 6-phosphate (R00760, EC 2.7.1.4). Catalysed by fructokinase: S4054249_22755.

[Modules complete in this genome]
- CMP-KDO biosynthesis, ribulose-5P => CMP-KDO (M00063)
- UDP-Glc biosynthesis, Glc => UDP-Glc (M00549)
- dTDP-L-Rha biosynthesis, Glc-1P => dTDP-L-Rha (M00793)
- UDP-GlcNAc biosynthesis, prokaryotes, Fru-6P => UDP-GlcNAc (M00909)
- UDP-MurNAc biosynthesis, Fru-6P => UDP-MurNAc (M00995)
- UDP-QuiNAc biosynthesis, UDP-GlcNAc => UDP-QuiNAc (M01009)
- UDP-MurNAc biosynthesis, anhMurNAc => UDP-MurNAc (M00996)
